One subsystem of AGORA2 Pseudomonas aeruginosa PACS2, a genome-scale metabolic model of Pseudomonas aeruginosa PACS2, version 2.01: 3 reactions and 11 genes.
Reactions are grouped by the subsystem they have in other AGORA2 strains.

- Glycodeoxycholic Acid + H2O => deoxycholic acid + Glycine + H+ in the periplasm. Glycodeoxycholate hydrolysis by bile salt hydrolase (EC 3.5.1.24), periplasmatic, no gene assigned.
- 3alpha,7alpha,12alpha,24-Tetrahydroxy-5beta-cholestanoyl-CoA + NAD+ <=> 3alpha,7alpha,12alpha-trihydroxy-24-oxo-5beta-cholestan-26-oyl-CoA(4-) + H+ + NADH in the cytoplasm. rxn03289, encoded by A0K_RS15995 or WP_003124161.1 or WP_009877227.1 or WP_003100703.1 or A0K_RS29335 or A0K_RS11650 or A0K_RS11090 or A0K_RS28310 or WP_003120637.1 or WP_023131518.1 or A0K_RS19150.
- H2O + Taurodeoxycholic acid => deoxycholic acid + Taurine in the periplasm. Taurodeoxycholate hydrolysis by bile salt hydrolase (EC 3.5.1.24), periplasmatic, no gene assigned.

Subsystem: Bile acid metabolism